# Metabolic pathways - Flavobacterium galactosidilyticum (part 2 of 6)
KEGG pathway fgc01100
Organism: Flavobacterium galactosidilyticum (Prokaryotes > Bacteria > Bacteroidota > Flavobacterium)
Derived from the reference map by orthology, which does not show that the pathway is active here.

Tryptophan biosynthesis, chorismate => tryptophan (module M00023, complete in this genome)
(3) N-(5-Phospho-D-ribosyl)anthranilate <=> 1-(2-Carboxyphenylamino)-1-deoxy-D-ribulose 5-phosphate (R03509, EC 5.3.1.24). Catalysed by phosphoribosylanthranilate isomerase: LNP27_09105.
(4) 1-(2-Carboxyphenylamino)-1-deoxy-D-ribulose 5-phosphate <=> Indoleglycerol phosphate. 1-(2-Carboxyphenylamino)-1-deoxy-D-ribulose 5-phosphate <=> Indoleglycerol phosphate + CO2 + H2O (R03508, EC 4.1.1.48). Catalysed by indole-3-glycerol phosphate synthase: trpC (LNP27_09110).
(5) Indoleglycerol phosphate <=> L-Tryptophan. L-Serine + Indoleglycerol phosphate <=> L-Tryptophan + D-Glyceraldehyde 3-phosphate + H2O (R02722, EC 4.2.1.20). Catalysed by tryptophan synthase alpha chain: trpA (LNP27_09090); tryptophan synthase beta chain: trpB (LNP27_09100).

Glyoxylate cycle (module M00012, complete in this genome)
(1) Acetyl-CoA + Oxaloacetate <=> Citrate. Reaction R00351 (LNP27_01335), as in step 1 of module M00009.
(2) Citrate <=> cis-Aconitate. Reaction R01325 (LNP27_00555, LNP27_00550), as in step 2 of module M00009.
(3) cis-Aconitate <=> Isocitrate. Reaction R01900 (LNP27_00555, LNP27_00550), as in step 2 of module M00009.
(4) Isocitrate <=> Glyoxylate. Isocitrate <=> Succinate + Glyoxylate (R00479, EC 4.1.3.1). Catalysed by isocitrate/methylisocitrate lyase: aceA (LNP27_03050).
(5) Acetyl-CoA + Glyoxylate <=> (S)-Malate. (S)-Malate + CoA <=> Acetyl-CoA + H2O + Glyoxylate (R00472, EC 2.3.3.9). Catalysed by malate synthase: aceB (LNP27_03045).
(6) (S)-Malate <=> Oxaloacetate. Reaction R00342 (mdh), as in step 10 of module M00009.

Threonine biosynthesis, aspartate => homoserine => threonine (module M00018, complete in this genome)
(1) L-Aspartate <=> 4-Phospho-L-aspartate. Reaction R00480 (LNP27_05565, thrA), as in step 1 of module M00527.
(2) 4-Phospho-L-aspartate <=> L-Aspartate 4-semialdehyde. Reaction R02291 (LNP27_02980), as in step 2 of module M00527.
(3) L-Aspartate 4-semialdehyde <=> L-Homoserine. L-Homoserine + NAD+ <=> L-Aspartate 4-semialdehyde + NADH + H+ (R01773, EC 1.1.1.3). Catalysed by bifunctional aspartokinase / homoserine dehydrogenase 1: thrA. Alternatively: L-Homoserine + NADP+ <=> L-Aspartate 4-semialdehyde + NADPH + H+ (R01775, EC 1.1.1.3). Catalysed by bifunctional aspartokinase / homoserine dehydrogenase 1: thrA.
(4) L-Homoserine <=> O-Phospho-L-homoserine. ATP + L-Homoserine <=> ADP + O-Phospho-L-homoserine (R01771, EC 2.7.1.39). Catalysed by homoserine kinase: LNP27_12945.
(5) O-Phospho-L-homoserine <=> L-Threonine. O-Phospho-L-homoserine + H2O <=> L-Threonine + Orthophosphate (R01466, EC 4.2.3.1). Catalysed by threonine synthase: thrC (LNP27_12950).

Guanine ribonucleotide biosynthesis, IMP => GDP,GTP (module M00050, complete in this genome)
(1) IMP <=> Xanthosine 5'-phosphate. IMP + NAD+ + H2O <=> Xanthosine 5'-phosphate + NADH + H+ (R01130, EC 1.1.1.205). Catalysed by IMP dehydrogenase: guaB (LNP27_05530).
(2) Xanthosine 5'-phosphate <=> GMP. ATP + Xanthosine 5'-phosphate + Ammonia <=> AMP + Diphosphate + GMP (R01230, EC 6.3.5.2). Catalysed by GMP synthase (glutamine-hydrolysing): guaA (LNP27_00090). Alternatively: ATP + Xanthosine 5'-phosphate + L-Glutamine + H2O <=> AMP + Diphosphate + GMP + L-Glutamate (R01231, EC 6.3.5.2). Catalysed by GMP synthase (glutamine-hydrolysing): guaA.
(3) GMP <=> GDP. ATP + GMP <=> ADP + GDP (R00332, EC 2.7.4.8). Catalysed by guanylate kinase: gmk (LNP27_04575).
(4) GDP <=> GTP. ATP + GDP <=> ADP + GTP (R00330, EC 2.7.4.6). Catalysed by nucleoside-diphosphate kinase: LNP27_07485.

Pyrimidine ribonucleotide biosynthesis, UMP => UDP/UTP,CDP/CTP (module M00052, complete in this genome)
(1) UMP <=> UDP. ATP + UMP <=> ADP + UDP (R00158, EC 2.7.4.22). Catalysed by uridylate kinase: pyrH (LNP27_05375).
(2) UDP <=> UTP. ATP + UDP <=> ADP + UTP (R00156, EC 2.7.4.6). Catalysed by nucleoside-diphosphate kinase: LNP27_07485.
(3) UTP <=> CTP. ATP + UTP + Ammonia <=> ADP + Orthophosphate + CTP (R00571, EC 6.3.4.2). Catalysed by CTP synthase: LNP27_00070. Alternatively: ATP + UTP + L-Glutamine + H2O <=> ADP + Orthophosphate + CTP + L-Glutamate (R00573, EC 6.3.4.2). Catalysed by CTP synthase: LNP27_00070.
(4) CTP <=> CDP. ATP + CDP <=> ADP + CTP (R00570, EC 2.7.4.6). Catalysed by nucleoside-diphosphate kinase: LNP27_07485.

NAD biosynthesis, aspartate => quinolinate => NAD (module M00115, complete in this genome)
(1) L-Aspartate <=> Iminoaspartate. L-Aspartate + Oxygen <=> Iminoaspartate + Hydrogen peroxide (R00481, EC 1.4.3.16). Catalysed by L-aspartate oxidase: nadB (LNP27_07370).
(2) Iminoaspartate <=> Quinolinate. Quinolinate + 2 H2O + Orthophosphate <=> Iminoaspartate + Glycerone phosphate (R04292, EC 2.5.1.72). Catalysed by quinolinate synthase: nadA (LNP27_07365).
(3) Quinolinate <=> Nicotinate D-ribonucleotide. Nicotinate D-ribonucleotide + Diphosphate + CO2 <=> Quinolinate + 5-Phospho-alpha-D-ribose 1-diphosphate (R03348, EC 2.4.2.19). Catalysed by nicotinate-nucleotide pyrophosphorylase (carboxylating): nadC (LNP27_12550).
(4) Nicotinate D-ribonucleotide <=> Deamino-NAD+. ATP + Nicotinate D-ribonucleotide <=> Diphosphate + Deamino-NAD+ (R03005, EC 2.7.7.18). Catalysed by nicotinate-nucleotide adenylyltransferase: LNP27_04570.
(5) Deamino-NAD+ <=> NAD+. ATP + Deamino-NAD+ + Ammonia <=> AMP + Diphosphate + NAD+ (R00189, EC 6.3.1.5). Catalysed by NAD+ synthase: nadE (LNP27_06470).

Pentose phosphate pathway, non-oxidative phase, fructose-6P => ribose-5P (module M00007, complete in this genome)
(1) D-Fructose 6-phosphate + D-Glyceraldehyde 3-phosphate <=> D-Erythrose 4-phosphate + D-Xylulose 5-phosphate (R01067, EC 2.2.1.1). Catalysed by transketolase: LNP27_14105, LNP27_14110.
(2) D-Erythrose 4-phosphate + D-Fructose 6-phosphate <=> Sedoheptulose 7-phosphate + D-Glyceraldehyde 3-phosphate. Sedoheptulose 7-phosphate + D-Glyceraldehyde 3-phosphate <=> D-Erythrose 4-phosphate + D-Fructose 6-phosphate (R08575, EC 2.2.1.2). Catalysed by transaldolase: fsa (LNP27_10630).
(3) Sedoheptulose 7-phosphate + D-Glyceraldehyde 3-phosphate <=> D-Ribose 5-phosphate + D-Xylulose 5-phosphate (R01641, EC 2.2.1.1). Catalysed by transketolase: LNP27_14105, LNP27_14110.
(4) D-Xylulose 5-phosphate <=> D-Ribulose 5-phosphate. D-Ribulose 5-phosphate <=> D-Xylulose 5-phosphate (R01529, EC 5.1.3.1). Catalysed by ribulose-phosphate 3-epimerase: rpe (LNP27_06645).
(5) D-Ribulose 5-phosphate <=> D-Ribose 5-phosphate. D-Ribose 5-phosphate <=> D-Ribulose 5-phosphate (R01056, EC 5.3.1.6). Catalysed by ribose 5-phosphate isomerase B: rpiB (LNP27_03845).

Coenzyme A biosynthesis, pantothenate => CoA (module M00120, complete in this genome)
(1) Pantothenate <=> D-4'-Phosphopantothenate. ATP + Pantothenate <=> ADP + D-4'-Phosphopantothenate (R03018, EC 2.7.1.33). Catalysed by type III pantothenate kinase: LNP27_02355.
(2) D-4'-Phosphopantothenate <=> (R)-4'-Phosphopantothenoyl-L-cysteine. CTP + D-4'-Phosphopantothenate + L-Cysteine <=> CMP + Diphosphate + (R)-4'-Phosphopantothenoyl-L-cysteine (R04231, EC 6.3.2.5). Catalysed by phosphopantothenoylcysteine decarboxylase / phosphopantothenate---cysteine ligase: coaBC (LNP27_12465).
(3) (R)-4'-Phosphopantothenoyl-L-cysteine <=> Pantetheine 4'-phosphate. (R)-4'-Phosphopantothenoyl-L-cysteine <=> Pantetheine 4'-phosphate + CO2 (R03269, EC 4.1.1.36). Catalysed by phosphopantothenoylcysteine decarboxylase / phosphopantothenate---cysteine ligase: coaBC.
(4) Pantetheine 4'-phosphate <=> Dephospho-CoA. ATP + Pantetheine 4'-phosphate <=> Diphosphate + Dephospho-CoA (R03035, EC 2.7.7.3). Catalysed by pantetheine-phosphate adenylyltransferase: coaD (LNP27_07995).
(5) Dephospho-CoA <=> CoA. ATP + Dephospho-CoA <=> ADP + CoA (R00130, EC 2.7.1.24). Catalysed by dephospho-CoA kinase: coaE (LNP27_12440).

Methionine degradation (module M00035, complete in this genome)
(1) L-Methionine <=> S-Adenosyl-L-methionine. Orthophosphate + Diphosphate + S-Adenosyl-L-methionine <=> ATP + L-Methionine + H2O (R00177, EC 2.5.1.6). Catalysed by S-adenosylmethionine synthetase: metK (LNP27_02085).
(2) S-Adenosyl-L-methionine <=> S-Adenosyl-L-homocysteine. S-Adenosyl-L-methionine + DNA cytosine <=> S-Adenosyl-L-homocysteine + 5-Methylcytosine in DNA (R04858, EC 2.1.1.37). Catalysed by DNA (cytosine-5)-methyltransferase 1: LNP27_04805, LNP27_09475, LNP27_09540.
(3) S-Adenosyl-L-homocysteine <=> L-Homocysteine. S-Adenosyl-L-homocysteine + H2O <=> Adenosine + L-Homocysteine (R00192, EC 3.13.2.1). Catalysed by adenosylhomocysteinase: ahcY (LNP27_05685).
(4) L-Serine + L-Homocysteine <=> L-Cystathionine. L-Serine + L-Homocysteine <=> L-Cystathionine + H2O (R01290, EC 4.2.1.22). Catalysed by cystathionine beta-synthase: LNP27_00700, LNP27_13030.

Adenine ribonucleotide biosynthesis, IMP => ADP,ATP (module M00049, complete in this genome)
(1) IMP <=> N6-(1,2-Dicarboxyethyl)-AMP. GTP + IMP + L-Aspartate <=> GDP + Orthophosphate + N6-(1,2-Dicarboxyethyl)-AMP (R01135, EC 6.3.4.4). Catalysed by adenylosuccinate synthase: LNP27_00355.
(2) N6-(1,2-Dicarboxyethyl)-AMP <=> AMP. N6-(1,2-Dicarboxyethyl)-AMP <=> Fumarate + AMP (R01083, EC 4.3.2.2). Catalysed by adenylosuccinate lyase: purB.
(3) AMP <=> ADP. ATP + AMP <=> 2 ADP (R00127, EC 2.7.4.3). Catalysed by adenylate kinase: LNP27_01585.
(4) ADP <=> ATP. ATP + NDP <=> ADP + Nucleoside triphosphate (R00331, EC 2.7.4.6). Catalysed by nucleoside-diphosphate kinase: LNP27_07485.

CMP-KDO biosynthesis, ribulose-5P => CMP-KDO (module M00063, complete in this genome)
(1) D-Ribulose 5-phosphate <=> D-Arabinose 5-phosphate. D-Arabinose 5-phosphate <=> D-Ribulose 5-phosphate (R01530, EC 5.3.1.13). Catalysed by arabinose-5-phosphate isomerase: LNP27_07200.
(2) D-Arabinose 5-phosphate <=> 3-Deoxy-D-manno-octulosonate 8-phosphate. 3-Deoxy-D-manno-octulosonate 8-phosphate + Orthophosphate <=> Phosphoenolpyruvate + D-Arabinose 5-phosphate + H2O (R03254, EC 2.5.1.55). Catalysed by 2-dehydro-3-deoxyphosphooctonate aldolase (KDO 8-P synthase): kdsA (LNP27_12675).
(3) 3-Deoxy-D-manno-octulosonate 8-phosphate <=> 3-Deoxy-D-manno-octulosonate. 3-Deoxy-D-manno-octulosonate 8-phosphate + H2O <=> 3-Deoxy-D-manno-octulosonate + Orthophosphate (R03350, EC 3.1.3.45). Catalysed by 3-deoxy-D-manno-octulosonate 8-phosphate phosphatase (KDO 8-P phosphatase): LNP27_10310.
(4) 3-Deoxy-D-manno-octulosonate <=> CMP-3-deoxy-D-manno-octulosonate. CTP + 3-Deoxy-D-manno-octulosonate <=> Diphosphate + CMP-3-deoxy-D-manno-octulosonate (R03351, EC 2.7.7.38). Catalysed by 3-deoxy-manno-octulosonate cytidylyltransferase (CMP-KDO synthetase): kdsB (LNP27_11360).

Histidine degradation, histidine => N-formiminoglutamate => glutamate (module M00045, complete in this genome)
(1) L-Histidine <=> Urocanate. L-Histidine <=> Urocanate + Ammonia (R01168, EC 4.3.1.3). Catalysed by histidine ammonia-lyase: hutH (LNP27_12935).
(2) Urocanate <=> 4-Imidazolone-5-propanoate. 4-Imidazolone-5-propanoate <=> Urocanate + H2O (R02914, EC 4.2.1.49). Catalysed by urocanate hydratase: LNP27_06980.
(3) 4-Imidazolone-5-propanoate <=> N-Formimino-L-glutamate. 4-Imidazolone-5-propanoate + H2O <=> N-Formimino-L-glutamate (R02288, EC 3.5.2.7). Catalysed by imidazolonepropionase: hutI (LNP27_10610).
(4) N-Formimino-L-glutamate <=> N-Formyl-L-glutamate. Reaction R02286. No gene is listed for this step.
(5) N-Formyl-L-glutamate <=> L-Glutamate. Reaction R00525. No gene is listed for this step.
  Alternative to steps 4-5: N-Formimino-L-glutamate <=> L-Glutamate. N-Formimino-L-glutamate + H2O <=> L-Glutamate + Formamide (R02285, EC 3.5.3.8). Catalysed by formiminoglutamase: LNP27_10600.

Isoleucine biosynthesis, pyruvate => 2-oxobutanoate (module M00535, complete in this genome)
(1) Pyruvate <=> (R)-2-Methylmalate. Acetyl-CoA + Pyruvate + H2O <=> (R)-2-Methylmalate + CoA (R07399, EC 2.3.3.21). Catalysed by (R)-citramalate synthase: LNP27_02845.
(2) (R)-2-Methylmalate <=> 2-Methylmaleate. (R)-2-Methylmalate <=> 2-Methylmaleate + H2O (R03896, EC 4.2.1.35). Catalysed by 3-isopropylmalate/(R)-2-methylmalate dehydratase large subunit: leuC (LNP27_02830); 3-isopropylmalate/(R)-2-methylmalate dehydratase small subunit: leuD (LNP27_02835).
(3) 2-Methylmaleate <=> D-erythro-3-Methylmalate. 2-Methylmaleate + H2O <=> D-erythro-3-Methylmalate (R03898, EC 4.2.1.35). Catalysed by 3-isopropylmalate/(R)-2-methylmalate dehydratase large subunit: leuC; 3-isopropylmalate/(R)-2-methylmalate dehydratase small subunit: leuD.
(4) D-erythro-3-Methylmalate <=> 2-Oxobutanoate. 2-Oxobutanoate + CO2 + NADH + H+ <=> D-erythro-3-Methylmalate + NAD+ (R00994, EC 1.1.1.85). Catalysed by 3-isopropylmalate dehydrogenase: leuB (LNP27_02850), leuB (LNP27_11515).

Glycine cleavage system (module M00621, complete in this genome)
(1) Glycine + Lipoylprotein <=> [Protein]-S8-aminomethyldihydrolipoyllysine + CO2 (R03425, EC 1.4.4.2). Catalysed by glycine cleavage system P protein (glycine dehydrogenase): gcvP (LNP27_01625).
(2) [Protein]-S8-aminomethyldihydrolipoyllysine + Tetrahydrofolate <=> Dihydrolipoylprotein + 5,10-Methylenetetrahydrofolate + Ammonia (R04125, EC 2.1.2.10). Catalysed by glycine cleavage system T protein (aminomethyltransferase): gcvT (LNP27_13010).
(3) Dihydrolipoylprotein <=> Lipoylprotein. Dihydrolipoylprotein + NAD+ <=> Lipoylprotein + NADH + H+ (R03815, EC 1.8.1.4). Catalysed by dihydrolipoyl dehydrogenase: lpdA.
(4) From the substrate of step 2: Glycine + Tetrahydrofolate <=> Ammonia + 5,10-Methylenetetrahydrofolate. Glycine + Tetrahydrofolate + NAD+ <=> 5,10-Methylenetetrahydrofolate + Ammonia + CO2 + NADH + H+ (R01221, EC 1.4.1.27). Catalysed by glycine cleavage system P protein (glycine dehydrogenase): gcvP; dihydrolipoyl dehydrogenase: lpdA; glycine cleavage system T protein (aminomethyltransferase): gcvT; glycine cleavage system H protein: gcvH (LNP27_05930).

Galactose degradation, Leloir pathway, galactose => alpha-D-glucose-1P (module M00632, complete in this genome)
(1) D-Galactose <=> alpha-D-Galactose (R10619, EC 5.1.3.3). Catalysed by aldose 1-epimerase: LNP27_03185.
(2) alpha-D-Galactose <=> alpha-D-Galactose 1-phosphate. ATP + alpha-D-Galactose <=> ADP + alpha-D-Galactose 1-phosphate (R01092, EC 2.7.1.6). Catalysed by galactokinase: galK (LNP27_03175), LNP27_14655.
(3) alpha-D-Galactose 1-phosphate + UDP-glucose <=> UDP-alpha-D-galactose + D-Glucose 1-phosphate. UDP-glucose + alpha-D-Galactose 1-phosphate <=> D-Glucose 1-phosphate + UDP-alpha-D-galactose (R00955, EC 2.7.7.12). Catalysed by UDPglucose--hexose-1-phosphate uridylyltransferase: LNP27_03170.
(4) UDP-alpha-D-galactose <=> UDP-glucose. UDP-glucose <=> UDP-alpha-D-galactose (R00291, EC 5.1.3.2). Catalysed by UDP-glucose 4-epimerase: galE (LNP27_06275).

Leucine biosynthesis, 2-oxoisovalerate => 2-oxoisocaproate (module M00432, complete in this genome)
(1) 3-Methyl-2-oxobutanoic acid + Acetyl-CoA <=> alpha-Isopropylmalate. alpha-Isopropylmalate + CoA <=> Acetyl-CoA + 3-Methyl-2-oxobutanoic acid + H2O (R01213, EC 2.3.3.13). Catalysed by 2-isopropylmalate synthase: LNP27_11510.
(2) alpha-Isopropylmalate => (2R,3S)-3-Isopropylmalate. alpha-Isopropylmalate <=> 2-Isopropylmaleate + H2O (R03968, EC 4.2.1.33). Catalysed by 3-isopropylmalate/(R)-2-methylmalate dehydratase large subunit: leuC; 3-isopropylmalate/(R)-2-methylmalate dehydratase small subunit: leuD. Then: (2R,3S)-3-Isopropylmalate <=> 2-Isopropylmaleate + H2O (R04001, EC 4.2.1.33). Catalysed by 3-isopropylmalate/(R)-2-methylmalate dehydratase large subunit: leuC; 3-isopropylmalate/(R)-2-methylmalate dehydratase small subunit: leuD.
(3) (2R,3S)-3-Isopropylmalate <=> 4-Methyl-2-oxopentanoate. (2R,3S)-3-Isopropylmalate + NAD+ <=> (2S)-2-Isopropyl-3-oxosuccinate + NADH + H+ (R04426, EC 1.1.1.85). Catalysed by 3-isopropylmalate dehydrogenase: leuB. Then: 4-Methyl-2-oxopentanoate + CO2 <=> (2S)-2-Isopropyl-3-oxosuccinate (R01652). Non-enzymatic.

Fatty acid biosynthesis, initiation (module M00082, complete in this genome)
(1) Acetyl-CoA <=> Malonyl-CoA. ATP + Acetyl-CoA + HCO3- <=> ADP + Orthophosphate + Malonyl-CoA (R00742, EC 6.4.1.2). Catalysed by acetyl-CoA carboxylase, biotin carboxylase subunit: accC (LNP27_05210), accC (LNP27_07540); acetyl-CoA carboxylase carboxyl transferase subunit alpha: LNP27_14040; acetyl-CoA carboxylase carboxyl transferase subunit beta: accD (LNP27_02200); acetyl-CoA carboxylase biotin carboxyl carrier protein: accB (LNP27_05205).
(2) Malonyl-CoA <=> Malonyl-[acyl-carrier protein]. Malonyl-CoA + Acyl-carrier protein <=> CoA + Malonyl-[acyl-carrier protein] (R01626, EC 2.3.1.39). Catalysed by [acyl-carrier-protein] S-malonyltransferase: fabD (LNP27_06280).
(3) From the substrate of step 1: Acetyl-CoA <=> Acetyl-[acyl-carrier protein]. Reaction R01624. No gene is listed for this step.
(4) Acetyl-[acyl-carrier protein] + Malonyl-[acyl-carrier protein] <=> Acetoacetyl-[acp]. Reaction R04355 (LNP27_11570, fabF), as in step 1 of module M00083.
  Alternative to steps 3-4: Acetyl-CoA + Malonyl-[acyl-carrier protein] <=> Acetoacetyl-[acp]. Acetyl-CoA + Malonyl-[acyl-carrier protein] <=> Acetoacetyl-[acp] + CoA + CO2 (R10707, EC 2.3.1.180). Catalysed by 3-oxoacyl-[acyl-carrier-protein] synthase III: LNP27_01150, LNP27_01165, LNP27_01210, LNP27_01630, LNP27_05200, LNP27_15015.

dTDP-L-Rha biosynthesis, Glc-1P => dTDP-L-Rha (module M00793, complete in this genome)
(1) D-Glucose 1-phosphate <=> dTDP-glucose. dTTP + D-Glucose 1-phosphate <=> Diphosphate + dTDP-glucose (R02328, EC 2.7.7.24). Catalysed by glucose-1-phosphate thymidylyltransferase: rfbA (LNP27_00735), LNP27_03665, LNP27_14660.
(2) dTDP-glucose <=> dTDP-4-oxo-6-deoxy-D-glucose. dTDP-glucose <=> dTDP-4-oxo-6-deoxy-D-glucose + H2O (R06513, EC 4.2.1.46). Catalysed by dTDP-glucose 4,6-dehydratase: rfbB (LNP27_00740), LNP27_03805.
(3) dTDP-4-oxo-6-deoxy-D-glucose <=> dTDP-4-dehydro-beta-L-rhamnose (R06514, EC 5.1.3.13). Catalysed by dTDP-4-dehydrorhamnose 3,5-epimerase: rfbC (LNP27_01115).
(4) dTDP-4-dehydro-beta-L-rhamnose <=> dTDP-L-rhamnose. dTDP-L-rhamnose + NADP+ <=> dTDP-4-dehydro-beta-L-rhamnose + NADPH + H+ (R02777, EC 1.1.1.133). Catalysed by dTDP-4-dehydrorhamnose reductase: rfbD (LNP27_00750).

Lipoic acid biosynthesis, plants and bacteria, octanoyl-ACP => dihydrolipoyl-E2/H (module M00881, complete in this genome)
(1) Octanoyl-[acp] <=> [Lipoyl-carrier protein E2]-N6-octanoyl-L-lysine. Octanoyl-[acp] + Lipoyl-carrier protein E2 <=> [Lipoyl-carrier protein E2]-N6-octanoyl-L-lysine + Acyl-carrier protein (R12427, EC 2.3.1.181). Catalysed by lipoyl(octanoyl) transferase: lipB (LNP27_07035).
(2) [Lipoyl-carrier protein E2]-N6-octanoyl-L-lysine <=> Enzyme N6-(dihydrolipoyl)lysine. [Lipoyl-carrier protein E2]-N6-octanoyl-L-lysine + [Fe-S] cluster scaffold protein carrying a [4Fe-4S]2+ cluster + 2 S-Adenosyl-L-methionine + 2 Reduced [2Fe-2S] ferredoxin + 8 H+ <=> Enzyme N6-(dihydrolipoyl)lysine + [Fe-S] cluster scaffold protein + 2 Hydrogen sulfide + 4 Fe2+ + 2 L-Methionine + 2 5'-Deoxyadenosine + 2 Oxidized [2Fe-2S] ferredoxin (R12423, EC 2.8.1.8). Catalysed by lipoyl synthase: lipA (LNP27_14845).
(3) From the substrate of step 1: Octanoyl-[acp] <=> [Glycine cleavage system H]-N6-octanoyl-L-lysine. Octanoyl-[acp] + Glycine cleavage system H <=> [Glycine cleavage system H]-N6-octanoyl-L-lysine + Acyl-carrier protein (R12428, EC 2.3.1.181). Catalysed by lipoyl(octanoyl) transferase: lipB.
(4) [Glycine cleavage system H]-N6-octanoyl-L-lysine <=> Dihydrolipoylprotein. [Glycine cleavage system H]-N6-octanoyl-L-lysine + [Fe-S] cluster scaffold protein carrying a [4Fe-4S]2+ cluster + 2 S-Adenosyl-L-methionine + 2 Reduced [2Fe-2S] ferredoxin + 8 H+ <=> Dihydrolipoylprotein + [Fe-S] cluster scaffold protein + 2 Hydrogen sulfide + 4 Fe2+ + 2 L-Methionine + 2 5'-Deoxyadenosine + 2 Oxidized [2Fe-2S] ferredoxin (R12424, EC 2.8.1.8). Catalysed by lipoyl synthase: lipA.

UDP-L-FucNAc biosynthesis, UDP-GlcNAc => UDP-L-FucNAc (module M00923, complete in this genome)
(1) UDP-N-acetyl-alpha-D-glucosamine <=> UDP-2-acetamido-2,6-dideoxy-beta-L-arabino-hexos-4-ulose. UDP-N-acetyl-alpha-D-glucosamine <=> UDP-2-acetamido-2,6-dideoxy-beta-L-arabino-hexos-4-ulose + H2O (R09697, EC 4.2.1.115). Catalysed by UDP-N-acetylglucosamine 4,6-dehydratase: LNP27_01205.
(2) UDP-2-acetamido-2,6-dideoxy-beta-L-arabino-hexos-4-ulose <=> UDP-2-acetamido-2,6-dideoxy-beta-L-lyxo-4-hexulose (R12553, EC 1.1.1.367). Catalysed by UDP-2-acetamido-2,6-beta-L-arabino-hexul-4-ose reductase: LNP27_01195.
(3) UDP-2-acetamido-2,6-dideoxy-beta-L-lyxo-4-hexulose <=> UDP-2-acetamido-2,6-dideoxy-beta-L-talose. UDP-2-acetamido-2,6-dideoxy-beta-L-lyxo-4-hexulose + NADPH + H+ <=> UDP-2-acetamido-2,6-dideoxy-beta-L-talose + NADP+ (R12552, EC 1.1.1.367). Catalysed by UDP-2-acetamido-2,6-beta-L-arabino-hexul-4-ose reductase: LNP27_01195.
(4) UDP-2-acetamido-2,6-dideoxy-beta-L-talose <=> UDP-N-acetyl-beta-L-fucosamine (R10676, EC 5.1.3.28). Catalysed by UDP-N-acetyl-L-fucosamine synthase: wecB (LNP27_01190).

Proline metabolism (module M00972, complete in this genome)
(1) L-Ornithine <=> L-Glutamate 5-semialdehyde. L-Ornithine + 2-Oxoglutarate <=> L-Glutamate 5-semialdehyde + L-Glutamate (R00667, EC 2.6.1.13). Catalysed by ornithine--oxo-acid transaminase: rocD (LNP27_08335).
(2) L-Glutamate 5-semialdehyde <=> (S)-1-Pyrroline-5-carboxylate. L-Glutamate 5-semialdehyde <=> (S)-1-Pyrroline-5-carboxylate + H2O (R03314). Non-enzymatic.
(3) (S)-1-Pyrroline-5-carboxylate <=> L-Proline. L-Proline + NAD+ <=> (S)-1-Pyrroline-5-carboxylate + NADH + H+ (R01248, EC 1.5.1.2). Catalysed by pyrroline-5-carboxylate reductase: proC (LNP27_03380). Alternatively: L-Proline + NADP+ <=> (S)-1-Pyrroline-5-carboxylate + NADPH + H+ (R01251, EC 1.5.1.2). Catalysed by pyrroline-5-carboxylate reductase: proC.
(4) L-Proline <=> (S)-1-Pyrroline-5-carboxylate. L-Proline + Quinone <=> (S)-1-Pyrroline-5-carboxylate + Hydroquinone (R01253, EC 1.5.5.2). Catalysed by proline dehydrogenase: LNP27_11440.

UDP-GalNAcA biosynthesis, UDP-GlcNAc => UDP-GalNAcA (module M01036, complete in this genome)
(1) UDP-N-acetyl-alpha-D-glucosamine <=> UDP-N-acetyl-2-amino-2-deoxy-D-glucuronate. UDP-N-acetyl-alpha-D-glucosamine + 2 NAD+ + H2O <=> UDP-N-acetyl-2-amino-2-deoxy-D-glucuronate + 2 NADH + 2 H+ (R00421, EC 1.1.1.136). Catalysed by UDP-N-acetyl-D-glucosamine/UDP-N-acetyl-D-galactosamine dehydrogenase: LNP27_01260.
(2) UDP-N-acetyl-2-amino-2-deoxy-D-glucuronate <=> UDP-N-acetyl-D-galactosaminuronic acid (R08706, EC 5.1.3.45). Catalysed by UDP-N-acetylglucosamine/UDP-N-acetyl-alpha-D-glucosaminouronate 4-epimerase: LNP27_01265.
(3) From the substrate of step 1: UDP-N-acetyl-alpha-D-glucosamine <=> UDP-N-acetyl-D-galactosamine (R00418, EC 5.1.3.7). Catalysed by UDP-N-acetylglucosamine/UDP-N-acetyl-alpha-D-glucosaminouronate 4-epimerase: LNP27_01265.
(4) UDP-N-acetyl-D-galactosamine <=> UDP-N-acetyl-D-galactosaminuronic acid. UDP-N-acetyl-D-galactosamine + 2 NAD+ + H2O <=> UDP-N-acetyl-D-galactosaminuronic acid + 2 NADH + 2 H+ (R06894, EC 1.1.1.-). Catalysed by UDP-N-acetyl-D-glucosamine/UDP-N-acetyl-D-galactosamine dehydrogenase: LNP27_01260.

Zeaxanthin biosynthesis, lycopene => beta-carotene => zeaxanthin (module M01045, complete in this genome)
(1) Lycopene <=> gamma-Carotene (R05341, EC 5.5.1.19). Catalysed by lycopene beta-cyclase: LNP27_03575.
(2) gamma-Carotene <=> beta-Carotene (R03824, EC 5.5.1.19). Catalysed by lycopene beta-cyclase: LNP27_03575.
(3) beta-Carotene => beta-Cryptoxanthin. beta-Carotene + 2 Reduced ferredoxin + H+ + Oxygen <=> beta-Cryptoxanthin + 2 Oxidized ferredoxin + H2O (R07558, EC 1.14.15.24). Catalysed by beta-carotene 3-hydroxylase: LNP27_14295.
(4) beta-Cryptoxanthin => Zeaxanthin. beta-Cryptoxanthin + 2 Reduced ferredoxin + H+ + Oxygen <=> Zeaxanthin + 2 Oxidized ferredoxin + H2O (R07559, EC 1.14.15.24). Catalysed by beta-carotene 3-hydroxylase: LNP27_14295.

Serine biosynthesis, glycerate-3P => serine (module M00020, complete in this genome)
(1) 3-Phospho-D-glycerate <=> 3-Phosphonooxypyruvate. 3-Phospho-D-glycerate + NAD+ <=> 3-Phosphonooxypyruvate + NADH + H+ (R01513, EC 1.1.1.95). Catalysed by D-3-phosphoglycerate dehydrogenase / 2-oxoglutarate reductase: LNP27_13415.
(2) 3-Phosphonooxypyruvate <=> O-Phospho-L-serine. O-Phospho-L-serine + 2-Oxoglutarate <=> 3-Phosphonooxypyruvate + L-Glutamate (R04173, EC 2.6.1.52). Catalysed by phosphoserine aminotransferase: serC (LNP27_13410).
(3) O-Phospho-L-serine <=> L-Serine. O-Phospho-L-serine + H2O <=> L-Serine + Orthophosphate (R00582, EC 3.1.3.3). Catalysed by phosphoserine phosphatase: serB (LNP27_06190).

C10-C20 isoprenoid biosynthesis, bacteria (module M00364, complete in this genome)
(1) Dimethylallyl diphosphate + Isopentenyl diphosphate <=> Geranyl diphosphate. Dimethylallyl diphosphate + Isopentenyl diphosphate <=> Diphosphate + Geranyl diphosphate (R01658, EC 2.5.1.1). Catalysed by geranylgeranyl diphosphate synthase, type II: LNP27_05015.
(2) Geranyl diphosphate + Isopentenyl diphosphate <=> trans,trans-Farnesyl diphosphate. Geranyl diphosphate + Isopentenyl diphosphate <=> Diphosphate + trans,trans-Farnesyl diphosphate (R02003, EC 2.5.1.10). Catalysed by geranylgeranyl diphosphate synthase, type II: LNP27_05015.
(3) trans,trans-Farnesyl diphosphate + Isopentenyl diphosphate <=> Geranylgeranyl diphosphate. trans,trans-Farnesyl diphosphate + Isopentenyl diphosphate <=> Diphosphate + Geranylgeranyl diphosphate (R02061, EC 2.5.1.29). Catalysed by geranylgeranyl diphosphate synthase, type II: LNP27_05015.

Proline biosynthesis, glutamate => proline (module M00015, complete in this genome)
(1) L-Glutamate <=> L-Glutamyl 5-phosphate. ATP + L-Glutamate <=> ADP + L-Glutamyl 5-phosphate (R00239, EC 2.7.2.11). Catalysed by glutamate 5-kinase: proB (LNP27_12285).
(2) L-Glutamyl 5-phosphate <=> L-Glutamate 5-semialdehyde. L-Glutamate 5-semialdehyde + Orthophosphate + NADP+ <=> L-Glutamyl 5-phosphate + NADPH + H+ (R03313, EC 1.2.1.41). Catalysed by glutamate-5-semialdehyde dehydrogenase: LNP27_12280.
(3) L-Glutamate 5-semialdehyde <=> (S)-1-Pyrroline-5-carboxylate. L-Glutamate 5-semialdehyde <=> (S)-1-Pyrroline-5-carboxylate + H2O (R03314). Non-enzymatic.
(4) (S)-1-Pyrroline-5-carboxylate <=> L-Proline. Reaction R01251 (proC), as in step 3 of module M00972.

Phosphatidylethanolamine (PE) biosynthesis, PA => PS => PE (module M00093, complete in this genome)
(1) Phosphatidate <=> CDP-diacylglycerol. CTP + Phosphatidate <=> Diphosphate + CDP-diacylglycerol (R01799, EC 2.7.7.41). Catalysed by phosphatidate cytidylyltransferase: LNP27_07940.
(2) CDP-diacylglycerol <=> Phosphatidylserine. CDP-diacylglycerol + L-Serine <=> CMP + Phosphatidylserine (R01800, EC 2.7.8.8). Catalysed by CDP-diacylglycerol---serine O-phosphatidyltransferase: LNP27_07170.
(3) Phosphatidylserine <=> Phosphatidylethanolamine. Phosphatidylserine <=> Phosphatidylethanolamine + CO2 (R02055, EC 4.1.1.65). Catalysed by phosphatidylserine decarboxylase: LNP27_07935.

Glycogen biosynthesis, glucose-1P => glycogen/starch (module M00854, complete in this genome)
(1) D-Glucose 1-phosphate <=> UDP-glucose. Reaction R00289. No gene is listed for this step.
(2) UDP-glucose <=> Amylose. Reaction R00292. No gene is listed for this step.
(3) From the substrate of step 1: D-Glucose 1-phosphate <=> ADP-glucose. ATP + D-Glucose 1-phosphate <=> Diphosphate + ADP-glucose (R00948, EC 2.7.7.27). Catalysed by glucose-1-phosphate adenylyltransferase: LNP27_12180.
(4) ADP-glucose <=> Amylose. ADP-glucose + Amylose <=> ADP + Amylose (R02421, EC 2.4.1.21). Catalysed by starch synthase: LNP27_03315, LNP27_12185.
(5) Amylose <=> Starch (R02110, EC 2.4.1.18). Catalysed by 1,4-alpha-glucan branching enzyme: glgB (LNP27_12175).

GDP-Man biosynthesis, Fru-6P => GDP-Man (module M01000, complete in this genome)
(1) D-Fructose 6-phosphate <=> D-Mannose 6-phosphate. D-Mannose 6-phosphate <=> D-Fructose 6-phosphate (R00772, EC 5.3.1.8). Catalysed by mannose-6-phosphate isomerase: LNP27_07245.
(2) D-Mannose 6-phosphate <=> D-Mannose 1-phosphate (R01818, EC 5.4.2.8). Catalysed by phosphomannomutase: glmM (LNP27_09025).
(3) D-Mannose 1-phosphate <=> GDP-mannose. GTP + D-Mannose 1-phosphate <=> Diphosphate + GDP-mannose (R00885, EC 2.7.7.13). Catalysed by mannose-1-phosphate guanylyltransferase: LNP27_01285.

Cysteine biosynthesis, serine => cysteine (module M00021, complete in this genome)
(1) L-Serine <=> O-Acetyl-L-serine. L-Serine + Acetyl-CoA <=> O-Acetyl-L-serine + CoA (R00586, EC 2.3.1.30). Catalysed by serine O-acetyltransferase: LNP27_08025.
(2) O-Acetyl-L-serine + Hydrogen sulfide <=> L-Cysteine. O-Acetyl-L-serine + Hydrogen sulfide <=> L-Cysteine + Acetate (R00897, EC 2.5.1.47). Catalysed by cysteine synthase: cysK (LNP27_08020).

Phosphate acetyltransferase-acetate kinase pathway, acetyl-CoA => acetate (module M00579, complete in this genome)
(1) Acetyl-CoA <=> Acetyl phosphate. Acetyl-CoA + Orthophosphate <=> CoA + Acetyl phosphate (R00230, EC 2.3.1.8). Catalysed by phosphate acetyltransferase: pta (LNP27_12700).
(2) Acetyl phosphate <=> Acetate. ATP + Acetate <=> ADP + Acetyl phosphate (R00315, EC 2.7.2.1). Catalysed by acetate kinase: LNP27_12695.

GDP-L-Fuc biosynthesis, GDP-Man => GDP-L-Fuc (module M01016, complete in this genome)
(1) GDP-mannose <=> GDP-4-dehydro-6-deoxy-D-mannose. GDP-mannose <=> GDP-4-dehydro-6-deoxy-D-mannose + H2O (R00888, EC 4.2.1.47). Catalysed by GDPmannose 4,6-dehydratase: gmd (LNP27_01275).
(2) GDP-4-dehydro-6-deoxy-D-mannose <=> GDP-L-fucose. GDP-L-fucose + NADP+ <=> GDP-4-dehydro-6-deoxy-D-mannose + NADPH + H+ (R05692, EC 1.1.1.271). Catalysed by GDP-L-fucose synthase: LNP27_01280.

beta-Oxidation (module M00087, partly present)
(1) Palmitoyl-CoA <=> trans-Hexadec-2-enoyl-CoA. Palmitoyl-CoA + FAD <=> trans-Hexadec-2-enoyl-CoA + FADH2 (R01279, EC 1.3.3.6). Catalysed by acyl-CoA oxidase: LNP27_11460.
(2) trans-Hexadec-2-enoyl-CoA <=> (S)-3-Hydroxyhexadecanoyl-CoA. Reaction R04738. No gene is listed for this step.
(3) (S)-3-Hydroxyhexadecanoyl-CoA <=> 3-Oxopalmitoyl-CoA. (S)-3-Hydroxyhexadecanoyl-CoA + NAD+ <=> 3-Oxopalmitoyl-CoA + NADH + H+ (R04737, EC 1.1.1.35). Catalysed by 3-hydroxyacyl-CoA dehydrogenase: LNP27_08210.
(4) 3-Oxopalmitoyl-CoA <=> Tetradecanoyl-CoA + Acetyl-CoA. Tetradecanoyl-CoA + Acetyl-CoA <=> CoA + 3-Oxopalmitoyl-CoA (R03991, EC 2.3.1.16). Catalysed by acetyl-CoA acyltransferase: LNP27_08205.
(5) Tetradecanoyl-CoA <=> trans-Tetradec-2-enoyl-CoA. Tetradecanoyl-CoA + FAD <=> trans-Tetradec-2-enoyl-CoA + FADH2 (R03990, EC 1.3.3.6). Catalysed by acyl-CoA oxidase: LNP27_11460.
(6) trans-Tetradec-2-enoyl-CoA <=> (S)-3-Hydroxytetradecanoyl-CoA. Reaction R04740. No gene is listed for this step.
(7) (S)-3-Hydroxytetradecanoyl-CoA <=> 3-Oxotetradecanoyl-CoA. (S)-3-Hydroxytetradecanoyl-CoA + NAD+ <=> 3-Oxotetradecanoyl-CoA + NADH (R04739, EC 1.1.1.35). Catalysed by 3-hydroxyacyl-CoA dehydrogenase: LNP27_08210.
(8) 3-Oxotetradecanoyl-CoA <=> Lauroyl-CoA + Acetyl-CoA. Lauroyl-CoA + Acetyl-CoA <=> CoA + 3-Oxotetradecanoyl-CoA (R03858, EC 2.3.1.16). Catalysed by acetyl-CoA acyltransferase: LNP27_08205.
(9) Lauroyl-CoA <=> 2-trans-Dodecenoyl-CoA. Lauroyl-CoA + FAD <=> 2-trans-Dodecenoyl-CoA + FADH2 (R03857, EC 1.3.3.6). Catalysed by acyl-CoA oxidase: LNP27_11460.
(10) 2-trans-Dodecenoyl-CoA <=> (S)-3-Hydroxydodecanoyl-CoA. Reaction R04170. No gene is listed for this step.
(11) (S)-3-Hydroxydodecanoyl-CoA <=> 3-Oxododecanoyl-CoA. (S)-3-Hydroxydodecanoyl-CoA + NAD+ <=> 3-Oxododecanoyl-CoA + NADH + H+ (R04741, EC 1.1.1.35). Catalysed by 3-hydroxyacyl-CoA dehydrogenase: LNP27_08210.
(12) 3-Oxododecanoyl-CoA <=> Decanoyl-CoA + Acetyl-CoA. Decanoyl-CoA + Acetyl-CoA <=> CoA + 3-Oxododecanoyl-CoA (R04742, EC 2.3.1.16). Catalysed by acetyl-CoA acyltransferase: LNP27_08205.
(13) Decanoyl-CoA <=> trans-Dec-2-enoyl-CoA. Decanoyl-CoA + FAD <=> trans-Dec-2-enoyl-CoA + FADH2 (R04754, EC 1.3.3.6). Catalysed by acyl-CoA oxidase: LNP27_11460.
(14) trans-Dec-2-enoyl-CoA <=> (S)-Hydroxydecanoyl-CoA. Reaction R04744. No gene is listed for this step.
(15) (S)-Hydroxydecanoyl-CoA <=> 3-Oxodecanoyl-CoA. (S)-Hydroxydecanoyl-CoA + NAD+ <=> 3-Oxodecanoyl-CoA + NADH + H+ (R04743, EC 1.1.1.35). Catalysed by 3-hydroxyacyl-CoA dehydrogenase: LNP27_08210.
(16) 3-Oxodecanoyl-CoA <=> Octanoyl-CoA + Acetyl-CoA. Octanoyl-CoA + Acetyl-CoA <=> CoA + 3-Oxodecanoyl-CoA (R03778, EC 2.3.1.16). Catalysed by acetyl-CoA acyltransferase: LNP27_08205.
(17) Octanoyl-CoA <=> trans-Oct-2-enoyl-CoA. Octanoyl-CoA + FAD <=> trans-Oct-2-enoyl-CoA + FADH2 (R03777, EC 1.3.3.6). Catalysed by acyl-CoA oxidase: LNP27_11460.
(18) trans-Oct-2-enoyl-CoA <=> (S)-3-Hydroxyoctanoyl-CoA. Reaction R04746. No gene is listed for this step.
(19) (S)-3-Hydroxyoctanoyl-CoA <=> 3-Oxooctanoyl-CoA. (S)-3-Hydroxyoctanoyl-CoA + NAD+ <=> 3-Oxooctanoyl-CoA + NADH + H+ (R04745, EC 1.1.1.35). Catalysed by 3-hydroxyacyl-CoA dehydrogenase: LNP27_08210.
